One subsystem of MEint11576Balanced (celawson87/reverseEcology), a genome-scale metabolic model of an organism or community that the file does not name: 3 reactions and 2 genes.

1. 5-amino-6-(5-phosphoribitylamino)uracil:NADP+ 1'-oxidoreductase, EC 1.1.1.193
   NADP + 5-Amino-6--5-phosphoribitylaminouracil ⇌ H+ + NADPH + 5-Amino-6--5-phosphoribosylaminouracil  (cytoplasm)
   Genes: kb|g.236129.CDS.184

2. 2,5-Diamino-6-hydroxy-4-(5-phosphoribosylamino)-pyrimidine, EC 3.5.4.26
   H+ + H2O + 2,5-Diamino-6-(5'-phosphoribosylamino)-4-pyrimidineone → NH3 + 5-Amino-6--5-phosphoribosylaminouracil  (cytoplasm)
   Genes: kb|g.236129.CDS.184 and kb|g.236129.CDS.184

3. 6,7-Dimethyl-8-(1-D-ribityl)lumazine:6,7-dimethyl-8-(1-D-ribityl), EC 2.5.1.9
   4--1-D-Ribitylamino-5-aminouracil + 3-4-dihydroxy-2-butanone4-phosphate ⇌ H+ + 2 H2O + Phosphate + 6-7-Dimethyl-8--1-D-ribityllumazine  (cytoplasm)
   Genes: kb|g.236129.CDS.182

Genes: kb|g.236129.CDS.184, kb|g.236129.CDS.182

Subsystem: Riboflavin, FMN and FAD metabolism